Butanoate metabolism in Acinetobacter baumannii AB TG2022
Subsystem of AGORA2 Acinetobacter baumannii AB TG2022, a genome-scale metabolic model of Acinetobacter baumannii AB TG2022, version 2.01. It holds 11 reactions and 23 genes.

reaction | equation | compartment | EC | gene rule | PMID
ACACCTr: Acetyl-CoA:acetoacetyl-CoA transferase, reversible | Acetoacetyl-CoA + Acetate ⇌ Acetoacetate + Acetyl-CoA | cytosol | 2.8.3.8 | B772_RS0102570 and unknown gene | -
ACTNDH: acetoin dehydrogenase complex | (R)-Acetoin + CoA + NAD+ ⇌ Acetaldehyde + Acetyl-CoA + H+ + NADH | cytosol | 2.3.1.190 | B772_RS0102725 and B772_RS0102735 and B772_RS0102730 and B772_RS0102740 | -
BUTCTr: Acetyl-CoA:butyrate-CoA transferase, reversible | Acetate + Butanoyl-CoA ⇌ Acetyl-CoA + Butyrate | cytosol | 2.8.3.8 | B772_RS0102570 and unknown gene | -
ACOAD2: acyl-CoA dehydrogenase (hexanoyl-CoA) | H+ + trans-Hex-2-enoyl-CoA + NADH ⇌ Hexanoyl-CoA (n-C6:0CoA) + NAD+ | cytosol | 1.3.8.1 | B772_RS0112245 or B772_RS0108470 or B772_RS0111370 or B772_RS0114565 or B772_RS0118925 or B772_RS0119120 | -
BTDD_RR: R R butanediol dehydrogenase | R R 2 3 Butanediol + NAD+ ⇌ (R)-Acetoin + H+ + NADH | cytosol | 1.1.1.4 | B772_RS0102715 | -
HMGL: Hydroxymethylglutaryl-CoA lyase | Hydroxymethylglutaryl-CoA → Acetoacetate + Acetyl-CoA | cytosol | 4.1.3.4 | B772_RS0103780 | -
PHPB2i: acetoacetyl-CoA reductase reversible | Acetoacetyl-CoA + H+ + NADPH → (S)-3-hydroxybutanoyl-CoA(4-) + NADP+ | cytosol | - | B772_RS0103710 | -
3HBCOAE: (S)-3-Hydroxybutanoyl-coa[c] 3-epimerase | (S)-3-hydroxybutanoyl-CoA(4-) ⇌ (R)-3-hydroxybutanoyl-CoA(4-) | cytosol | 5.1.2.3 | B772_RS0105115 or B772_RS0111940 | -
SBTDOX: (S,S)-Butane-2,3-diol:NAD+ oxidoreductase | (S,S)-2,3-Butanediol + NAD+ ⇌ (S)-Acetoin + H+ + NADH | cytosol | 1.1.1.76 | B772_RS0102715 or B772_RS0102720 | -
ACOAD1: acyl-CoA dehydrogenase (butanoyl-CoA) | crotonoyl-CoA(4-) + H+ + NADH ⇌ Butanoyl-CoA + NAD+ | cytosol | 1.3.8.1 | (B772_RS0118925 or B772_RS0114565 or B772_RS0119120 or B772_RS0108470 or B772_RS0112245 or B772_RS0111370) or (B772_RS0103725 or B772_RS0107580 or B772_RS0103665 or B772_RS0103070 or B772_RS0114875) | -
ACOAD1fi: acyl-CoA dehydrogenase (butanoyl-CoA) | Butanoyl-CoA + FAD → crotonoyl-CoA(4-) + FADH2 | cytosol | - | B772_RS0103800 | -

Genes: B772_RS0105115, B772_RS0111940, B772_RS0102570, B772_RS0118925, B772_RS0114565, B772_RS0119120, B772_RS0108470, B772_RS0112245, B772_RS0111370, B772_RS0103725, B772_RS0107580, B772_RS0103665, B772_RS0103070, B772_RS0114875, B772_RS0103800, B772_RS0102725, B772_RS0102735, B772_RS0102730, B772_RS0102740, B772_RS0102715, B772_RS0103780, B772_RS0103710, B772_RS0102720